Fluorobenzoate degradation in Escherichia coli O1:K1 / APEC
Subsystem of Path2Models BMID000000140264, a genome-scale metabolic model of Escherichia coli O1:K1 / APEC. It holds 2 reactions and 2 genes.
The model assigns no subsystems; reactions are grouped by the KEGG pathway of their KEGG reaction, so a group may be only a fragment of its pathway. Arrows are two-way because the pipeline did not curate directions.

1. 4-fluoromuconolactone lactonohydrolase, EC 3.1.1.45
   H2O + 4-Fluoromuconolactone <=> 2 H(+) + maleylacetate + fluoride  (intracellular)
   Genes: APECO1_2631 or APECO1_3423
   KEGG R08121

2. 5-fluoromuconolactone lactonohydrolase, EC 3.1.1.45
   H2O + 5-Fluoromuconolactone <=> 2 H(+) + maleylacetate + fluoride  (intracellular)
   Genes: APECO1_2631 or APECO1_3423
   KEGG R08120

Genes: APECO1_2631, APECO1_3423